AGORA2 Salmonella enterica subsp enterica serovar Kentucky str CDC 191: Fatty acid biosynthesis
Organism: Salmonella enterica subsp enterica serovar Kentucky str CDC 191
3 reactions and 2 genes.

1. 3-Hydroxy-OPC4-CoA :NAD+ Oxidoreductase (HOPC4OR)
   3-Hydroxy-OPC4-CoA + NAD+ ⇌ 3-Oxo-OPC4-CoA + H+ + NADH  (cytosol)
   Genes: SEKB_RS01980 or SEKB_RS19780

2. 3-Hydroxy-OPC6-CoA:NAD+ Oxidoreductase (HOPC6OR)
   3-Hydroxy-OPC6-CoA + NAD+ ⇌ 3-Oxo-OPC6-CoA + H+ + NADH  (cytosol)
   Genes: SEKB_RS19780 or SEKB_RS01980

3. 3-Hydroxy-OPC8-CoA:NAD+ Oxidoreductase (HOPC8OR)
   3-Hydroxy-OPC8-CoA + NAD+ ⇌ 3-Oxo-OPC8-CoA + H+ + NADH  (cytosol)
   Genes: SEKB_RS01980 or SEKB_RS19780